One subsystem of Path2Models BMID000000141042, a genome-scale metabolic model of Pseudomonas fluorescens F113: 16 reactions and 35 genes.
The model assigns no subsystems; reactions are grouped by the KEGG pathway of their KEGG reaction, so a group may be only a fragment of its pathway. Arrows are two-way because the pipeline did not curate directions.

reaction | equation | compartment | EC | gene rule | PMID
ATP:L-aspartate 4-phosphotransferase | ATP + L-aspartate(1-) <-> 4-phosphonato-L-aspartic acid(2-) + ADP | intracellular | 2.7.2.4 | PSF113_4479 or MetaCyc_GJXA_5232_MONOMER | -
L-Aspartate-4-semialdehyde:NADP+ oxidoreductase (phosphorylating) | H(+) + 4-phosphonato-L-aspartic acid(2-) + NADPH <-> L-aspartate 4-semialdehyde + NADP(+) + phosphate | intracellular | 1.2.1.11 | PSF113_1908 or PSF113_5896 or MetaCyc_GJXA_1348_MONOMER or MetaCyc_GJXA_1927_MONOMER or MetaCyc_GJXA_5936_MONOMER | -
L-Homoserine:NAD+ oxidoreductase | H(+) + NADH(2-) + L-aspartate 4-semialdehyde <-> L-homoserine zwitterion + NAD(+) | intracellular | 1.1.1.3 | PSF113_1064 or PSF113_2760 or PSF113_5198 | -
L-homoserine:NADP+ oxidoreductase | H(+) + L-aspartate 4-semialdehyde + NADPH <-> L-homoserine zwitterion + NADP(+) | intracellular | 1.1.1.3 | PSF113_1064 or PSF113_2760 or PSF113_5198 or MetaCyc_GJXA_2780_MONOMER or MetaCyc_GJXA_5232_MONOMER | -
2,3,4,5-Tetrahydrodipicolinate:NADP+ oxidoreductase | H(+) + NADPH + (S)-2,3-dihydrodipicolinate <-> (S)-2,3,4,5-tetrahydrodipicolinate(2-) + NADP(+) | intracellular | 1.3.1.26 | PSF113_0855 | -
2,3,4,5-Tetrahydrodipicolinate:NAD+ oxidoreductase | H(+) + NADH(2-) + (S)-2,3-dihydrodipicolinate <-> (S)-2,3,4,5-tetrahydrodipicolinate(2-) + NAD(+) | intracellular | 1.3.1.26 | PSF113_0855 | -
Succinyl-CoA:2,3,4,5-tetrahydropyridine-2,6-dicarboxylate N-succinyltransferase | H2O + (S)-2,3,4,5-tetrahydrodipicolinate(2-) + succinyl-CoA(5-) <-> CoA + L-2-succinylamino-6-oxoheptanedioate(3-) | intracellular | 2.3.1.117 | PSF113_1124 | -
N-Succinyl-L-2,6-diaminoheptanedioate:2-oxoglutarate amino-transferase | L-2-succinylamino-6-oxoheptanedioate(3-) + L-glutamate <-> N-(3-carboxylatopropionyl)-LL-2,6-diaminopimelate(2-) + 2-oxoglutarate | intracellular | 2.6.1.17 | PSF113_1130 or PSF113_4489 | -
L-2-aminoadipate:2-oxoglutarate aminotransferase | 2-oxoglutarate + L-2-aminoadipate <-> 2-oxoadipate(2-) + L-glutamate | intracellular | 2.6.1.39 | - | -
N-Succinyl-LL-2,6-diaminoheptanedioate amidohydrolase | succinate(2-) + (2S,6S)-2,6-diaminopimelic acid dizwitterion <-> N-(3-carboxylatopropionyl)-LL-2,6-diaminopimelate(2-) + H2O | intracellular | 3.5.1.18 | PSF113_1120 or MetaCyc_GJXA_1136_MONOMER | -
L-aspartate-4-semialdehyde hydro-lyase [adding pyruvate and cyclizing; (2S,4S)-4-hydroxy-2,3,4,5-tetrahydrodipicolinate-forming] | pyruvate + L-aspartate 4-semialdehyde <-> H(+) + H2O + (4S)-4-hydroxy-2,3,4,5-tetrahydro-(2S)-dipicolinate | intracellular | 4.3.3.-, 4.3.3.7 | PSF113_1422 or PSF113_2126 or PSF113_2756a or PSF113_3719 or MetaCyc_GJXA_1438_MONOMER or MetaCyc_GJXA_2146_MONOMER or MetaCyc_GJXA_2776_MONOMER | -
UDP-N-acetylmuramoyl-L-alanyl-D-glutamyl-meso-2,6-diaminoheptanedioate:D-alanyl-D-alanine ligase(ADP-forming) | H(+) + UDP-N-acetylmuramoyl-L-alanyl-D-glutamyl-6-carboxy-L-lysyl-D-alanyl-D-alanine + ADP + phosphate <-> UDP-N-acetylmuramoyl-L-alanyl-D-gamma-glutamyl-meso-2,6-diaminoheptanedioate(4-) + ATP + D-alanyl-D-alanine | intracellular | 6.3.2.10, 6.3.2.15 | PSF113_4787 or MetaCyc_GJXA_4817_MONOMER | -
UDP-N-acetylmuramoyl-L-alanyl-D-glutamate:(L)-meso-2,6-diaminoheptanedioate gamma-ligase (ADP-forming) | H(+) + UDP-N-acetylmuramoyl-L-alanyl-D-gamma-glutamyl-meso-2,6-diaminoheptanedioate(4-) + ADP + phosphate <-> ATP + meso-2,6-diaminopimelic acid dizwitterion + UDP-N-acetylmuramoyl-L-alanyl-D-glutamate(4-) | intracellular | 6.3.2.13 | PSF113_4788 or MetaCyc_GJXA_4818_MONOMER | -
LL-2,6-Diaminoheptanedioate 2-epimerase | (2S,6S)-2,6-diaminopimelic acid dizwitterion <-> meso-2,6-diaminopimelic acid dizwitterion | intracellular | 5.1.1.7 | PSF113_4084 or PSF113_5718 or MetaCyc_GJXA_1889_MONOMER or MetaCyc_GJXA_4110_MONOMER | -
meso-2,6-diaminoheptanedioate carboxy-lyase (L-lysine-forming) | H(+) + meso-2,6-diaminopimelic acid dizwitterion <-> CO(2) + L-lysinium(1+) | intracellular | 4.1.1.20 | PSF113_5717 | -
2-Hydroxybutane-1,2,4-tricarboxylate hydro-lyase | H2O + but-1-ene-1,2,4-tricarboxylate <-> (2R)-homocitrate | intracellular | 4.2.1.114, 4.2.1.36, 4.2.1.79 | PSF113_3999 or PSF113_4054 | -

Subsystem: Lysine biosynthesis